Pathway: Citrate cycle (TCA cycle) - Sphingomonas sp. J315
KEGG pathway spjn00020
Organism: Sphingomonas sp. J315 (Prokaryotes > Bacteria > Alphaproteobacteria > Sphingomonas)
Genes are placed on KEGG's reference pathway by orthology. The organism may not use every step.
Only part of this genome's gene assignments is listed here.
Class: Metabolism > Carbohydrate metabolism

Reactions:
- Isocitrate <=> Oxalosuccinate. Isocitrate + NADP+ <=> Oxalosuccinate + NADPH + H+ (R01899, EC 1.1.1.42). Catalysed by isocitrate dehydrogenase: LRS08_18385.
- Oxalosuccinate <=> 2-Oxoglutarate. Oxalosuccinate <=> 2-Oxoglutarate + CO2 (R00268, EC 1.1.1.42). Catalysed by isocitrate dehydrogenase: LRS08_18385.
- Succinyl-CoA <=> Succinate. ATP + Succinate + CoA <=> ADP + Orthophosphate + Succinyl-CoA (R00405, EC 6.2.1.5). Catalysed by succinyl-CoA synthetase alpha subunit: sucD (LRS08_13365); succinyl-CoA synthetase beta subunit: sucC (LRS08_08755).
- Fumarate <=> (S)-Malate. (S)-Malate <=> Fumarate + H2O (R01082, EC 4.2.1.2). Catalysed by fumarate hydratase, class II: fumC (LRS08_04325).
- Oxaloacetate => Phosphoenolpyruvate. ATP + Oxaloacetate <=> ADP + Phosphoenolpyruvate + CO2 (R00341, EC 4.1.1.49). Catalysed by phosphoenolpyruvate carboxykinase (ATP): LRS08_13785.
